A KEGG organism pathway
Organism: Ralstonia wenshanensis (Prokaryotes > Bacteria > Betaproteobacteria > Ralstonia)
The steps and any description are KEGG's general ones. This genome's genes are matched to them by orthology.
Only part of this genome's gene assignments is listed here. (part 4 of 8)

[Reaction sequence 61 (genes listed for only part of it)]
3) UDP-3-O-(3-hydroxytetradecanoyl)-D-glucosamine <=> UDP-2,3-bis(3-hydroxytetradecanoyl)glucosamine. UDP-3-O-(3-hydroxytetradecanoyl)-D-glucosamine + (3R)-3-Hydroxytetradecanoyl-[acyl-carrier protein] <=> UDP-2,3-bis(3-hydroxytetradecanoyl)glucosamine + Acyl-carrier protein (R04550, EC 2.3.1.191). Catalysed by UDP-3-O-[3-hydroxymyristoyl] glucosamine N-acyltransferase: lpxD (KOL96_14625).
4) UDP-2,3-bis(3-hydroxytetradecanoyl)glucosamine <=> Lipid X. UDP-2,3-bis(3-hydroxytetradecanoyl)glucosamine + H2O <=> UMP + Lipid X (R04549, EC 3.6.1.54). Catalysed by UDP-2,3-diacylglucosamine hydrolase: KOL96_13070.
5) UDP-2,3-bis(3-hydroxytetradecanoyl)glucosamine + Lipid X <=> Lipid A disaccharide. UDP-2,3-bis(3-hydroxytetradecanoyl)glucosamine + Lipid X <=> UDP + Lipid A disaccharide (R04606, EC 2.4.1.182). Catalysed by lipid-A-disaccharide synthase: lpxB (KOL96_14640).
6) Lipid A disaccharide <=> 2,3,2'3'-Tetrakis(3-hydroxytetradecanoyl)-D-glucosaminyl-1,6-beta-D-glucosamine 1,4'-bisphosphate. ATP + Lipid A disaccharide <=> ADP + 2,3,2'3'-Tetrakis(3-hydroxytetradecanoyl)-D-glucosaminyl-1,6-beta-D-glucosamine 1,4'-bisphosphate (R04657, EC 2.7.1.130). Catalysed by tetraacyldisaccharide 4'-kinase: lpxK (KOL96_19755).
7) 2,3,2'3'-Tetrakis(3-hydroxytetradecanoyl)-D-glucosaminyl-1,6-beta-D-glucosamine 1,4'-bisphosphate <=> 3-Deoxy-D-manno-octulosonyl-lipid IV(A). 2,3,2'3'-Tetrakis(3-hydroxytetradecanoyl)-D-glucosaminyl-1,6-beta-D-glucosamine 1,4'-bisphosphate + CMP-3-deoxy-D-manno-octulosonate <=> 3-Deoxy-D-manno-octulosonyl-lipid IV(A) + CMP (R04658, EC 2.4.99.12). Catalysed by 3-deoxy-D-manno-octulosonic-acid transferase: waaA (KOL96_11250).
8) 3-Deoxy-D-manno-octulosonyl-lipid IV(A) <=> KDO2-lipid IVA. 3-Deoxy-D-manno-octulosonyl-lipid IV(A) + CMP-3-deoxy-D-manno-octulosonate <=> KDO2-lipid IVA + CMP (R05074, EC 2.4.99.13). Catalysed by 3-deoxy-D-manno-octulosonic-acid transferase: waaA.
9) KDO2-lipid IVA <=> Lauroyl-KDO2-lipid IV(A). Dodecanoyl-[acyl-carrier protein] + KDO2-lipid IVA <=> Lauroyl-KDO2-lipid IV(A) + Acyl-carrier protein (R05146, EC 2.3.1.241). Catalysed by Kdo2-lipid IVA lauroyltransferase/acyltransferase: KOL96_07745, KOL96_08150, KOL96_08155.
10) Lauroyl-KDO2-lipid IV(A) <=> KDO2-lipid A. Reaction R05075.

[Reaction sequence 62 (genes listed for only part of it)]
1) L-Aspartate <=> 4-Phospho-L-aspartate. Reaction R00480 (KOL96_13110), as in step 1 of reaction sequence 8.
2) 4-Phospho-L-aspartate <=> L-Aspartate 4-semialdehyde. Reaction R02291 (asd), as in step 2 of reaction sequence 8.
3) L-Aspartate 4-semialdehyde <=> L-Homoserine. Reaction R01773 (KOL96_14180), as in step 3 of reaction sequence 23. Alternatively: Reaction R01775 (KOL96_14180), as in step 3 of reaction sequence 23.
4) L-Homoserine <=> O-Succinyl-L-homoserine. Succinyl-CoA + L-Homoserine <=> CoA + O-Succinyl-L-homoserine (R01777, EC 2.3.1.46). Catalysed by homoserine O-acetyltransferase/O-succinyltransferase: KOL96_24345.
5) O-Succinyl-L-homoserine <=> L-Cystathionine. Reaction R03260.
6) From the product of step 3: L-Homoserine <=> O-Phospho-L-homoserine. Reaction R01771 (KOL96_18420), as in step 4 of reaction sequence 23.
7) O-Phospho-L-homoserine <=> L-Cystathionine. Reaction R13363.
8) L-Cystathionine <=> L-Homocysteine. L-Cystathionine + H2O <=> L-Homocysteine + Ammonia + Pyruvate (R01286, EC 4.4.1.13). Catalysed by cysteine-S-conjugate beta-lyase: KOL96_01150, KOL96_15760.
9) L-Homocysteine <=> L-Methionine. 5-Methyltetrahydrofolate + L-Homocysteine <=> Tetrahydrofolate + L-Methionine (R00946, EC 2.1.1.13). Catalysed by 5-methyltetrahydrofolate--homocysteine methyltransferase: metH (KOL96_08720), KOL96_08730. Alternatively: 5-Methyltetrahydropteroyltri-L-glutamate + L-Homocysteine <=> Tetrahydropteroyltri-L-glutamate + L-Methionine (R04405, EC 2.1.1.14). Catalysed by 5-methyltetrahydropteroyltriglutamate--homocysteine methyltransferase: metE (KOL96_07350), KOL96_10900.

[Reaction sequence 63 (genes listed for only part of it)]
1) Acetyl-CoA <=> Pyruvate. Reaction R01196 or R10866.
2) Pyruvate <=> Phosphoenolpyruvate. ATP + Pyruvate + H2O <=> AMP + Phosphoenolpyruvate + Orthophosphate (R00199, EC 2.7.9.2). Catalysed by pyruvate, water dikinase: ppsA (KOL96_00930), ppsA (KOL96_14675).
3) Phosphoenolpyruvate <=> Oxaloacetate. Orthophosphate + Oxaloacetate <=> H2O + Phosphoenolpyruvate + CO2 (R00345, EC 4.1.1.31). Catalysed by phosphoenolpyruvate carboxylase: ppc (KOL96_18875).
4) Oxaloacetate <=> (S)-Malate. Reaction R00342 (KOL96_17040), as in step 10 of reaction sequence 4.
5) (S)-Malate <=> Fumarate. Reaction R01082 (KOL96_16790, fumC), as in step 9 of reaction sequence 4.
6) Fumarate <=> Succinate. Reaction R02164 (KOL96_07215, KOL96_17020, KOL96_06805, KOL96_07210, KOL96_17015, sdhC, sdhD), as in step 8 of reaction sequence 4.
7) Succinate <=> Succinyl-CoA. Reaction R00405 (sucD, sucC), as in step 7 of reaction sequence 4.
8) Succinyl-CoA <=> 2-Oxoglutarate. Reaction R01197.
9) 2-Oxoglutarate <=> Isocitrate. Reaction R00267 (icd), as in step 3 of reaction sequence 4.
10) Isocitrate <=> cis-Aconitate. Reaction R01900 (acnA, acnB), as in step 2 of reaction sequence 4.
11) cis-Aconitate <=> Citrate. Reaction R01325 (acnA, acnB), as in step 2 of reaction sequence 4.
12) Citrate <=> (3S)-Citryl-CoA. Reaction R01322.
13) (3S)-Citryl-CoA <=> Oxaloacetate + Acetyl-CoA. Reaction R00354.

[Reaction sequence 64 (genes listed for only part of it)]
1) Malonyl-[acyl-carrier protein] <=> Malonyl-[acp] methyl ester. S-Adenosyl-L-methionine + Malonyl-[acyl-carrier protein] <=> S-Adenosyl-L-homocysteine + Malonyl-[acp] methyl ester (R09543, EC 2.1.1.197). Catalysed by malonyl-CoA O-methyltransferase: KOL96_09245.
2) Malonyl-[acp] methyl ester <=> 3-Ketoglutaryl-[acp] methyl ester. Malonyl-[acp] methyl ester + Malonyl-[acyl-carrier protein] <=> 3-Ketoglutaryl-[acp] methyl ester + CO2 + Acyl-carrier protein (R10115, EC 2.3.1.179, 2.3.1.41). Catalysed by 3-oxoacyl-[acyl-carrier-protein] synthase I: KOL96_09590; 3-oxoacyl-[acyl-carrier-protein] synthase II: fabF.
3) 3-Ketoglutaryl-[acp] methyl ester <=> 3-Hydroxyglutaryl-[acp] methyl ester. 3-Ketoglutaryl-[acp] methyl ester + NADPH + H+ <=> 3-Hydroxyglutaryl-[acp] methyl ester + NADP+ (R10116, EC 1.1.1.100). Catalysed by 3-oxoacyl-[acyl-carrier protein] reductase: KOL96_05630, KOL96_05930, KOL96_10160, fabG, KOL96_18115, KOL96_18850.
4) 3-Hydroxyglutaryl-[acp] methyl ester <=> Enoylglutaryl-[acp] methyl ester. 3-Hydroxyglutaryl-[acp] methyl ester <=> Enoylglutaryl-[acp] methyl ester + H2O (R10117, EC 4.2.1.59). Catalysed by 3-hydroxyacyl-[acyl-carrier-protein] dehydratase: fabZ.
5) Enoylglutaryl-[acp] methyl ester <=> Glutaryl-[acp] methyl ester. Enoylglutaryl-[acp] methyl ester + NADPH + H+ <=> Glutaryl-[acp] methyl ester + NADP+ (R10118, EC 1.3.1.10). Catalysed by enoyl-[acyl-carrier protein] reductase I: fabI.
6) Glutaryl-[acp] methyl ester <=> 3-Ketopimeloyl-[acp] methyl ester. Glutaryl-[acp] methyl ester + Malonyl-[acyl-carrier protein] <=> 3-Ketopimeloyl-[acp] methyl ester + CO2 + Acyl-carrier protein (R10119, EC 2.3.1.179, 2.3.1.41). Catalysed by 3-oxoacyl-[acyl-carrier-protein] synthase I: KOL96_09590; 3-oxoacyl-[acyl-carrier-protein] synthase II: fabF.
7) 3-Ketopimeloyl-[acp] methyl ester <=> 3-Hydroxypimeloyl-[acp] methyl ester. 3-Ketopimeloyl-[acp] methyl ester + NADPH + H+ <=> 3-Hydroxypimeloyl-[acp] methyl ester + NADP+ (R10120, EC 1.1.1.100). Catalysed by 3-oxoacyl-[acyl-carrier protein] reductase: KOL96_05630, KOL96_05930, KOL96_10160, fabG, KOL96_18115, KOL96_18850.
8) 3-Hydroxypimeloyl-[acp] methyl ester <=> Enoylpimeloyl-[acp] methyl ester. 3-Hydroxypimeloyl-[acp] methyl ester <=> Enoylpimeloyl-[acp] methyl ester + H2O (R10121, EC 4.2.1.59). Catalysed by 3-hydroxyacyl-[acyl-carrier-protein] dehydratase: fabZ.
9) Enoylpimeloyl-[acp] methyl ester <=> Pimeloyl-[acyl-carrier protein] methyl ester. Enoylpimeloyl-[acp] methyl ester + NADPH + H+ <=> Pimeloyl-[acyl-carrier protein] methyl ester + NADP+ (R10122, EC 1.3.1.10). Catalysed by enoyl-[acyl-carrier protein] reductase I: fabI.
10) Pimeloyl-[acyl-carrier protein] methyl ester <=> Pimeloyl-[acyl-carrier protein]. Reaction R09725.

[Reaction sequence 65 (genes listed for only part of it)]
1) GTP <=> 2,5-Diamino-6-(5-phospho-D-ribosylamino)pyrimidin-4(3H)-one. GTP + 4 H2O <=> Formate + 2,5-Diamino-6-(5-phospho-D-ribosylamino)pyrimidin-4(3H)-one + 2 Orthophosphate (R00425, EC 3.5.4.25). Catalysed by 3,4-dihydroxy 2-butanone 4-phosphate synthase / GTP cyclohydrolase II: ribB (KOL96_11365).
2) 2,5-Diamino-6-(5-phospho-D-ribosylamino)pyrimidin-4(3H)-one <=> 5-Amino-6-(5'-phosphoribosylamino)uracil. 2,5-Diamino-6-(5-phospho-D-ribosylamino)pyrimidin-4(3H)-one + H2O <=> 5-Amino-6-(5'-phosphoribosylamino)uracil + Ammonia (R03459, EC 3.5.4.26). Catalysed by diaminohydroxyphosphoribosylaminopyrimidine deaminase / 5-amino-6-(5-phosphoribosylamino)uracil reductase: ribD (KOL96_11375).
3) 5-Amino-6-(5'-phosphoribosylamino)uracil <=> 5-Amino-6-(5'-phospho-D-ribitylamino)uracil. 5-Amino-6-(5'-phospho-D-ribitylamino)uracil + NADP+ <=> 5-Amino-6-(5'-phosphoribosylamino)uracil + NADPH + H+ (R03458, EC 1.1.1.193). Catalysed by diaminohydroxyphosphoribosylaminopyrimidine deaminase / 5-amino-6-(5-phosphoribosylamino)uracil reductase: ribD.
4) 5-Amino-6-(5'-phospho-D-ribitylamino)uracil <=> 5-Amino-6-(1-D-ribitylamino)uracil. Reaction R07280.
5) New starting compound: D-Ribulose 5-phosphate <=> L-3,4-Dihydroxybutan-2-one 4-phosphate. D-Ribulose 5-phosphate <=> L-3,4-Dihydroxybutan-2-one 4-phosphate + Formate (R07281, EC 4.1.99.12). Catalysed by 3,4-dihydroxy 2-butanone 4-phosphate synthase: ribB (KOL96_01925); 3,4-dihydroxy 2-butanone 4-phosphate synthase / GTP cyclohydrolase II: ribB.
6) 5-Amino-6-(1-D-ribitylamino)uracil + L-3,4-Dihydroxybutan-2-one 4-phosphate <=> 6,7-Dimethyl-8-(D-ribityl)lumazine. 5-Amino-6-(1-D-ribitylamino)uracil + L-3,4-Dihydroxybutan-2-one 4-phosphate <=> 6,7-Dimethyl-8-(D-ribityl)lumazine + 2 H2O + Orthophosphate (R04457, EC 2.5.1.78). Catalysed by 6,7-dimethyl-8-ribityllumazine synthase: ribH (KOL96_11360).
7) 6,7-Dimethyl-8-(D-ribityl)lumazine <=> Riboflavin. 2 6,7-Dimethyl-8-(D-ribityl)lumazine <=> Riboflavin + 5-Amino-6-(1-D-ribitylamino)uracil (R00066, EC 2.5.1.9). Catalysed by riboflavin synthase: KOL96_11370.
8) Riboflavin <=> FMN. ATP + Riboflavin <=> ADP + FMN (R00549, EC 2.7.1.26). Catalysed by riboflavin kinase / FMN adenylyltransferase: KOL96_19400.
9) FMN <=> FAD. ATP + FMN <=> Diphosphate + FAD (R00161, EC 2.7.7.2). Catalysed by riboflavin kinase / FMN adenylyltransferase: KOL96_19400.

[Reaction sequence 66 (genes listed for only part of it)]
1) Chorismate <=> 4-Hydroxybenzoate. 4-Hydroxybenzoate + Pyruvate <=> Chorismate (R01302, EC 4.1.3.40). Catalysed by chorismate lyase: KOL96_20710.
2) 4-Hydroxybenzoate + all-trans-Polyprenyl diphosphate <=> 4-Hydroxy-3-polyprenylbenzoate. all-trans-Polyprenyl diphosphate + 4-Hydroxybenzoate <=> 4-Hydroxy-3-polyprenylbenzoate + Diphosphate (R05000, EC 2.5.1.39). Catalysed by 4-hydroxybenzoate polyprenyltransferase: ubiA (KOL96_20330).
3) 4-Hydroxy-3-polyprenylbenzoate <=> 2-Polyprenylphenol. 2-Polyprenylphenol + CO2 <=> 4-Hydroxy-3-polyprenylbenzoate (R04985, EC 4.1.1.98). Catalysed by 4-hydroxy-3-polyprenylbenzoate decarboxylase: ubiD (KOL96_11340); flavin prenyltransferase: KOL96_03300, KOL96_21370.
4) 2-Polyprenylphenol <=> 2-Polyprenyl-6-hydroxyphenol. Reaction R08768.
5) 2-Polyprenyl-6-hydroxyphenol <=> 2-Polyprenyl-6-methoxyphenol. 2-Polyprenyl-6-hydroxyphenol + S-Adenosyl-L-methionine <=> 2-Polyprenyl-6-methoxyphenol + S-Adenosyl-L-homocysteine (R08769, EC 2.1.1.222). Catalysed by 2-polyprenyl-6-hydroxyphenyl methylase / 3-demethylubiquinone-9 3-methyltransferase: ubiG (KOL96_11885).
6) 2-Polyprenyl-6-methoxyphenol <=> 2-Methoxy-6-all-trans-polyprenyl-1,4-benzoquinol. 2-Polyprenyl-6-methoxyphenol + Oxygen <=> 2-Methoxy-6-all-trans-polyprenyl-1,4-benzoquinol + H2O (R12658, EC 1.14.13.-). Catalysed by 2-octaprenyl-6-methoxyphenol hydroxylase: KOL96_10000.
7) 2-Methoxy-6-all-trans-polyprenyl-1,4-benzoquinol <=> 5-Methoxy-2-methyl-3-(all-trans-polyprenyl)benzene-1,4-diol. S-Adenosyl-L-methionine + 2-Methoxy-6-all-trans-polyprenyl-1,4-benzoquinol <=> S-Adenosyl-L-homocysteine + 5-Methoxy-2-methyl-3-(all-trans-polyprenyl)benzene-1,4-diol (R09737, EC 2.1.1.201). Catalysed by demethylmenaquinone methyltransferase / 2-methoxy-6-polyprenyl-1,4-benzoquinol methylase: ubiE (KOL96_09740).
8) 5-Methoxy-2-methyl-3-(all-trans-polyprenyl)benzene-1,4-diol <=> 3-Demethylubiquinol. 5-Methoxy-2-methyl-3-(all-trans-polyprenyl)benzene-1,4-diol + Reduced acceptor + Oxygen <=> 3-Demethylubiquinol + Acceptor + H2O (R12067, EC 1.14.99.60). Catalysed by 3-demethoxyubiquinol 3-hydroxylase: coq7 (KOL96_21090).
9) 3-Demethylubiquinol <=> Ubiquinol. S-Adenosyl-L-methionine + 3-Demethylubiquinol <=> S-Adenosyl-L-homocysteine + Ubiquinol (R12657, EC 2.1.1.64). Catalysed by 2-polyprenyl-6-hydroxyphenyl methylase / 3-demethylubiquinone-9 3-methyltransferase: ubiG.

[Reaction sequence 67 (genes listed for only part of it)]
1) D-Glyceraldehyde 3-phosphate + Pyruvate <=> 1-Deoxy-D-xylulose 5-phosphate. Pyruvate + D-Glyceraldehyde 3-phosphate <=> 1-Deoxy-D-xylulose 5-phosphate + CO2 (R05636, EC 2.2.1.7). Catalysed by 1-deoxy-D-xylulose-5-phosphate synthase: dxs (KOL96_18360).
2) 1-Deoxy-D-xylulose 5-phosphate <=> 2-C-Methyl-D-erythritol 4-phosphate. 2-C-Methyl-D-erythritol 4-phosphate + NADP+ <=> 1-Deoxy-D-xylulose 5-phosphate + NADPH + H+ (R05688, EC 1.1.1.267). Catalysed by 1-deoxy-D-xylulose-5-phosphate reductoisomerase: ispC (KOL96_14605).
3) 2-C-Methyl-D-erythritol 4-phosphate <=> 4-(Cytidine 5'-diphospho)-2-C-methyl-D-erythritol. 2-C-Methyl-D-erythritol 4-phosphate + CTP <=> 4-(Cytidine 5'-diphospho)-2-C-methyl-D-erythritol + Diphosphate (R05633, EC 2.7.7.60). Catalysed by 2-C-methyl-D-erythritol 4-phosphate cytidylyltransferase: ispD (KOL96_15735).
4) 4-(Cytidine 5'-diphospho)-2-C-methyl-D-erythritol <=> 2-Phospho-4-(cytidine 5'-diphospho)-2-C-methyl-D-erythritol. 4-(Cytidine 5'-diphospho)-2-C-methyl-D-erythritol + ATP <=> 2-Phospho-4-(cytidine 5'-diphospho)-2-C-methyl-D-erythritol + ADP (R05634, EC 2.7.1.148). Catalysed by 4-diphosphocytidyl-2-C-methyl-D-erythritol kinase: ispE (KOL96_09440).
5) 2-Phospho-4-(cytidine 5'-diphospho)-2-C-methyl-D-erythritol <=> 2-C-Methyl-D-erythritol 2,4-cyclodiphosphate. 2-Phospho-4-(cytidine 5'-diphospho)-2-C-methyl-D-erythritol <=> 2-C-Methyl-D-erythritol 2,4-cyclodiphosphate + CMP (R05637, EC 4.6.1.12). Catalysed by 2-C-methyl-D-erythritol 2,4-cyclodiphosphate synthase: ispF (KOL96_15730).
6) 2-C-Methyl-D-erythritol 2,4-cyclodiphosphate <=> 1-Hydroxy-2-methyl-2-butenyl 4-diphosphate. 2-C-Methyl-D-erythritol 2,4-cyclodiphosphate + 2 Reduced ferredoxin <=> 1-Hydroxy-2-methyl-2-butenyl 4-diphosphate + H2O + 2 Oxidized ferredoxin (R08689, EC 1.17.7.1). Catalysed by (E)-4-hydroxy-3-methylbut-2-enyl-diphosphate synthase: ispG (KOL96_13355). Alternatively: 1-Hydroxy-2-methyl-2-butenyl 4-diphosphate + H2O + Oxidized flavodoxin <=> 2-C-Methyl-D-erythritol 2,4-cyclodiphosphate + Reduced flavodoxin (R10859, EC 1.17.7.3). Catalysed by (E)-4-hydroxy-3-methylbut-2-enyl-diphosphate synthase: ispG.
7) 1-Hydroxy-2-methyl-2-butenyl 4-diphosphate <=> Isopentenyl diphosphate. 1-Hydroxy-2-methyl-2-butenyl 4-diphosphate + 2 Reduced ferredoxin + 2 H+ <=> Isopentenyl diphosphate + 2 Oxidized ferredoxin + H2O (R05884, EC 1.17.7.4). Catalysed by 4-hydroxy-3-methylbut-2-en-1-yl diphosphate reductase: ispH (KOL96_19325).
8) Isopentenyl diphosphate <=> Dimethylallyl diphosphate. Reaction R01123.

[Reaction sequence 68 (genes listed for only part of it)]
1) Phenylacetic acid <=> Phenylacetyl-CoA. ATP + Phenylacetic acid + CoA <=> AMP + Diphosphate + Phenylacetyl-CoA (R02539, EC 6.2.1.30). Catalysed by phenylacetate-CoA ligase: paaF (KOL96_21205).
2) Phenylacetyl-CoA <=> 2-(1,2-Epoxy-1,2-dihydrophenyl)acetyl-CoA. Phenylacetyl-CoA + Oxygen + NADPH + H+ <=> 2-(1,2-Epoxy-1,2-dihydrophenyl)acetyl-CoA + H2O + NADP+ (R09838, EC 1.14.13.149). Catalysed by ring-1,2-phenylacetyl-CoA epoxidase subunit PaaA: paaA (KOL96_07030); ring-1,2-phenylacetyl-CoA epoxidase subunit PaaB: paaB (KOL96_07035); ring-1,2-phenylacetyl-CoA epoxidase subunit PaaC: paaC (KOL96_07040); ring-1,2-phenylacetyl-CoA epoxidase subunit PaaD: paaJ (KOL96_07045); ring-1,2-phenylacetyl-CoA epoxidase subunit PaaE: paaK (KOL96_07050).
3) 2-(1,2-Epoxy-1,2-dihydrophenyl)acetyl-CoA <=> 2-Oxepin-2(3H)-ylideneacetyl-CoA (R09837, EC 5.3.3.18). Catalysed by 2-(1,2-epoxy-1,2-dihydrophenyl)acetyl-CoA isomerase: paaG (KOL96_21195).
4) 2-Oxepin-2(3H)-ylideneacetyl-CoA <=> 3-Oxo-5,6-dehydrosuberyl-CoA semialdehyde. Reaction R09836.
5) 3-Oxo-5,6-dehydrosuberyl-CoA semialdehyde <=> 3-Oxo-5,6-dehydrosuberyl-CoA. Reaction R09820.
6) 3-Oxo-5,6-dehydrosuberyl-CoA <=> 5-Carboxy-2-pentenoyl-CoA. 3-Oxo-5,6-dehydrosuberyl-CoA + CoA <=> 5-Carboxy-2-pentenoyl-CoA + Acetyl-CoA (R09839, EC 2.3.1.223). Catalysed by 2-(1,2-epoxy-1,2-dihydrophenyl)acetyl-CoA isomerase: paaG.
7) 5-Carboxy-2-pentenoyl-CoA <=> (3S)-3-Hydroxyadipyl-CoA. 5-Carboxy-2-pentenoyl-CoA + H2O <=> (3S)-3-Hydroxyadipyl-CoA (R06942, EC 4.2.1.17). Catalysed by enoyl-CoA hydratase: KOL96_21190; 3-hydroxyacyl-CoA dehydrogenase / enoyl-CoA hydratase / 3-hydroxybutyryl-CoA epimerase: KOL96_04915.
8) (3S)-3-Hydroxyadipyl-CoA <=> 3-Oxoadipyl-CoA. (3S)-3-Hydroxyadipyl-CoA + NAD+ <=> 3-Oxoadipyl-CoA + NADH + H+ (R06941, EC 1.1.1.157, 1.1.1.35). Catalysed by 3-hydroxybutyryl-CoA dehydrogenase: KOL96_08440, KOL96_17115; 3-hydroxyacyl-CoA dehydrogenase / enoyl-CoA hydratase / 3-hydroxybutyryl-CoA epimerase: KOL96_04915.
9) 3-Oxoadipyl-CoA <=> Succinyl-CoA. Succinyl-CoA + Acetyl-CoA <=> CoA + 3-Oxoadipyl-CoA (R00829, EC 2.3.1.16). Catalysed by acetyl-CoA acyltransferase: KOL96_09825.

[Reaction sequence 69 (genes listed for only part of it)]
1) Glycine <=> L-Serine. 5,10-Methylenetetrahydrofolate + Glycine + H2O <=> Tetrahydrofolate + L-Serine (R00945, EC 2.1.2.1). Catalysed by glycine hydroxymethyltransferase: KOL96_11440.
2) L-Serine <=> Hydroxypyruvate. Reaction R00588.
3) Hydroxypyruvate <=> D-Glycerate. D-Glycerate + NAD+ <=> Hydroxypyruvate + NADH + H+ (R01388, EC 1.1.1.81). Catalysed by glyoxylate/hydroxypyruvate/2-ketogluconate reductase: KOL96_11515, KOL96_12525; glyoxylate/hydroxypyruvate reductase: KOL96_06445, KOL96_08560.
4) D-Glycerate <=> 2-Phospho-D-glycerate. D-Glycerate + ATP <=> 2-Phospho-D-glycerate + ADP (R08572, EC 2.7.1.165). Catalysed by glycerate 2-kinase: KOL96_09885, KOL96_22980.
5) 2-Phospho-D-glycerate <=> Phosphoenolpyruvate. Reaction R00658 (eno), as in step 9 of reaction sequence 7.
6) Phosphoenolpyruvate <=> Oxaloacetate. Reaction R00345 (ppc), as in step 3 of reaction sequence 63.
7) Oxaloacetate <=> (S)-Malate. Reaction R00342 (KOL96_17040), as in step 10 of reaction sequence 4.
8) (S)-Malate <=> L-Malyl-CoA. Reaction R01256.
9) L-Malyl-CoA <=> Glyoxylate. Reaction R00473.
10) Glyoxylate <=> Glycine. Reaction R00588.

[Reaction sequence 70]
1) L-Glutamine <=> Carbamoyl phosphate. 2 ATP + L-Glutamine + HCO3- + H2O <=> 2 ADP + Orthophosphate + L-Glutamate + Carbamoyl phosphate (R00575, EC 6.3.5.5). Catalysed by carbamoyl-phosphate synthase large subunit: carB (KOL96_16555); carbamoyl-phosphate synthase small subunit: carA (KOL96_16565).
2) Carbamoyl phosphate <=> N-Carbamoyl-L-aspartate. Carbamoyl phosphate + L-Aspartate <=> Orthophosphate + N-Carbamoyl-L-aspartate (R01397, EC 2.1.3.2). Catalysed by aspartate carbamoyltransferase catalytic subunit: KOL96_11145.
3) N-Carbamoyl-L-aspartate <=> (S)-Dihydroorotate. (S)-Dihydroorotate + H2O <=> N-Carbamoyl-L-aspartate (R01993, EC 3.5.2.3). Catalysed by dihydroorotase: pyrC (KOL96_09890), KOL96_11150.
4) (S)-Dihydroorotate <=> Orotate. (S)-Dihydroorotate + Quinone <=> Orotate + Hydroquinone (R01868, EC 1.3.5.2). Catalysed by dihydroorotate dehydrogenase: KOL96_15860.
5) Orotate + 5-Phospho-alpha-D-ribose 1-diphosphate <=> Orotidine 5'-phosphate. Orotidine 5'-phosphate + Diphosphate <=> Orotate + 5-Phospho-alpha-D-ribose 1-diphosphate (R01870, EC 2.4.2.10). Catalysed by orotate phosphoribosyltransferase: pyrE (KOL96_08170).
6) Orotidine 5'-phosphate <=> UMP. Orotidine 5'-phosphate <=> UMP + CO2 (R00965, EC 4.1.1.23). Catalysed by orotidine-5'-phosphate decarboxylase: pyrF (KOL96_20680).

[Reaction sequence 71 (genes listed for only part of it)]
1) L-Leucine <=> 4-Methyl-2-oxopentanoate. L-Leucine + 2-Oxoglutarate <=> 4-Methyl-2-oxopentanoate + L-Glutamate (R01090, EC 2.6.1.42). Catalysed by branched-chain amino acid aminotransferase: KOL96_02440.
2) 4-Methyl-2-oxopentanoate + Enzyme N6-(lipoyl)lysine => [Dihydrolipoyllysine-residue (2-methylpropanoyl)transferase] S-(3-methylbutanoyl)dihydrolipoyllysine. Reaction R07601 then R07602.
3) [Dihydrolipoyllysine-residue (2-methylpropanoyl)transferase] S-(3-methylbutanoyl)dihydrolipoyllysine <=> 3-Methylbutanoyl-CoA + Enzyme N6-(dihydrolipoyl)lysine. Reaction R04097.
4) Enzyme N6-(dihydrolipoyl)lysine <=> Enzyme N6-(lipoyl)lysine. Reaction R07618 (lpdA), as in step 6 of reaction sequence 4.
5) From the product of step 3: 3-Methylbutanoyl-CoA <=> 3-Methylcrotonyl-CoA. 3-Methylbutanoyl-CoA + FAD <=> 3-Methylcrotonyl-CoA + FADH2 (R04095, EC 1.3.8.4, 1.3.8.7). Catalysed by acyl-CoA dehydrogenase: KOL96_04395, KOL96_08505, KOL96_17160; isovaleryl-CoA dehydrogenase: KOL96_08630.
6) 3-Methylcrotonyl-CoA <=> 3-Methylglutaconyl-CoA. ATP + 3-Methylcrotonyl-CoA + HCO3- <=> ADP + Orthophosphate + 3-Methylglutaconyl-CoA (R04138, EC 6.4.1.4). Catalysed by 3-methylcrotonyl-CoA carboxylase alpha subunit: KOL96_08565; 3-methylcrotonyl-CoA carboxylase beta subunit: KOL96_08585.
7) 3-Methylglutaconyl-CoA <=> (S)-3-Hydroxy-3-methylglutaryl-CoA. (S)-3-Hydroxy-3-methylglutaryl-CoA <=> 3-Methylglutaconyl-CoA + H2O (R02085, EC 4.2.1.18). Catalysed by methylglutaconyl-CoA hydratase: KOL96_08575.
8) (S)-3-Hydroxy-3-methylglutaryl-CoA <=> Acetoacetate. (S)-3-Hydroxy-3-methylglutaryl-CoA <=> Acetyl-CoA + Acetoacetate (R01360, EC 4.1.3.4). Catalysed by hydroxymethylglutaryl-CoA lyase: KOL96_08555.

[Reaction sequence 72]
1) Nitrate <=> Nitrite. Reaction R00798 (napA), as in step 1 of reaction sequence 54.
  Alternative to step 1: Nitrate <=> Nitrite. Reaction R03071 (napA), as in step 1 of reaction sequence 54.
2) Nitrite <=> Nitric oxide. Nitric oxide + H2O + Ferricytochrome c <=> Nitrite + Ferrocytochrome c + H+ (R00783, EC 1.7.2.1). Catalysed by nitrite reductase (NO-forming): nirK (KOL96_02975). Alternatively: Nitric oxide + H2O + Oxidized azurin <=> Nitrite + Reduced azurin + H+ (R00785, EC 1.7.2.1). Catalysed by nitrite reductase (NO-forming): nirK.
3) Nitric oxide <=> Nitrous oxide. 2 Nitric oxide + 2 Ferrocytochrome c + 2 H+ <=> Nitrous oxide + 2 Ferricytochrome c + H2O (R00294, EC 1.7.2.5). Catalysed by nitric oxide reductase subunit B: KOL96_02985.
4) Nitrous oxide <=> Nitrogen. Nitrogen + 2 Ferricytochrome c + H2O <=> Nitrous oxide + 2 Ferrocytochrome c + 2 H+ (R02804, EC 1.7.2.4). Catalysed by nitrous-oxide reductase: KOL96_02700.

[Reaction sequence 73 (genes listed for only part of it)]
1) L-Tryptophan <=> L-Formylkynurenine. L-Tryptophan + Oxygen <=> L-Formylkynurenine (R00678, EC 1.13.11.11). Catalysed by tryptophan 2,3-dioxygenase: kynA (KOL96_11585).
2) L-Formylkynurenine <=> L-Kynurenine. L-Formylkynurenine + H2O <=> Formate + L-Kynurenine (R01959, EC 3.5.1.9). Catalysed by arylformamidase: kynB (KOL96_11595).
3) L-Kynurenine <=> 3-Hydroxy-L-kynurenine. Reaction R01960.
4) 3-Hydroxy-L-kynurenine <=> 3-Hydroxyanthranilate. 3-Hydroxy-L-kynurenine + H2O <=> 3-Hydroxyanthranilate + L-Alanine (R02668, EC 3.7.1.3). Catalysed by kynureninase: kynU (KOL96_11590).
5) 3-Hydroxyanthranilate <=> 2-Amino-3-carboxymuconate semialdehyde. Reaction R02665.
6) 2-Amino-3-carboxymuconate semialdehyde <=> Quinolinate. Quinolinate + H2O <=> 2-Amino-3-carboxymuconate semialdehyde (R04293). Non-enzymatic.
7) Quinolinate <=> Nicotinate D-ribonucleotide. Reaction R03348 (KOL96_19355), as in step 3 of reaction sequence 18.
8) Nicotinate D-ribonucleotide <=> Deamino-NAD+. Reaction R03005 (KOL96_18155), as in step 4 of reaction sequence 18.
9) Deamino-NAD+ <=> NAD+. Reaction R00257 (KOL96_18825), as in step 5 of reaction sequence 18.

[Reaction sequence 74 (genes listed for only part of it)]
1) Sulfur-carrier protein <=> Adenylyl-[sulfur-carrier protein]. Reaction R07459.
2) Adenylyl-[sulfur-carrier protein] <=> Thiocarboxy-[sulfur-carrier protein]. Reaction R07461.
3) New starting compound: Glycine <=> Iminoglycine. Glycine + Oxygen <=> Iminoglycine + Hydrogen peroxide (R07463, EC 1.4.3.19). Catalysed by glycine oxidase: KOL96_23850.
4) 1-Deoxy-D-xylulose 5-phosphate + Iminoglycine + Thiocarboxy-[sulfur-carrier protein] <=> 2-[(2R,5Z)-2-Carboxy-4-methylthiazol-5(2H)-ylidene]ethyl phosphate. 1-Deoxy-D-xylulose 5-phosphate + Iminoglycine + Thiocarboxy-[sulfur-carrier protein] <=> 2-[(2R,5Z)-2-Carboxy-4-methylthiazol-5(2H)-ylidene]ethyl phosphate + Sulfur-carrier protein + 2 H2O (R10247, EC 2.8.1.10). Catalysed by thiazole synthase: KOL96_23860.
5) 2-[(2R,5Z)-2-Carboxy-4-methylthiazol-5(2H)-ylidene]ethyl phosphate <=> 2-(2-Carboxy-4-methylthiazol-5-yl)ethyl phosphate. Reaction R09977.
6) New starting compound: Aminoimidazole ribotide <=> 4-Amino-2-methyl-5-(phosphooxymethyl)pyrimidine. Aminoimidazole ribotide + S-Adenosyl-L-methionine <=> 4-Amino-2-methyl-5-(phosphooxymethyl)pyrimidine + 5'-Deoxyadenosine + L-Methionine + Formate + CO (R03472, EC 4.1.99.17). Catalysed by phosphomethylpyrimidine synthase: thiC (KOL96_23845).
7) 4-Amino-2-methyl-5-(phosphooxymethyl)pyrimidine <=> 4-Amino-5-hydroxymethyl-2-methylpyrimidine diphosphate. ATP + 4-Amino-2-methyl-5-(phosphooxymethyl)pyrimidine <=> ADP + 4-Amino-5-hydroxymethyl-2-methylpyrimidine diphosphate (R04509, EC 2.7.4.7). Catalysed by hydroxymethylpyrimidine/phosphomethylpyrimidine kinase: thiD (KOL96_23880).
8) 4-Amino-5-hydroxymethyl-2-methylpyrimidine diphosphate + 2-(2-Carboxy-4-methylthiazol-5-yl)ethyl phosphate <=> Thiamin monophosphate. 4-Amino-5-hydroxymethyl-2-methylpyrimidine diphosphate + 2-(2-Carboxy-4-methylthiazol-5-yl)ethyl phosphate <=> Thiamin monophosphate + Diphosphate + CO2 (R10712, EC 2.5.1.3). Catalysed by thiamine-phosphate pyrophosphorylase: KOL96_23865.
9) Thiamin monophosphate <=> Thiamin diphosphate. ATP + Thiamin monophosphate <=> ADP + Thiamin diphosphate (R00617, EC 2.7.4.16). Catalysed by thiamine-monophosphate kinase: thiL (KOL96_20660).

[Reaction sequence 75 (genes listed for only part of it)]
1) D-Erythrose 4-phosphate <=> 4-Phospho-D-erythronate. Reaction R01825.
2) 4-Phospho-D-erythronate <=> 2-Oxo-3-hydroxy-4-phosphobutanoate. Reaction R04210.
3) 2-Oxo-3-hydroxy-4-phosphobutanoate <=> O-Phospho-4-hydroxy-L-threonine. O-Phospho-4-hydroxy-L-threonine + 2-Oxoglutarate <=> 2-Oxo-3-hydroxy-4-phosphobutanoate + L-Glutamate (R05085, EC 2.6.1.52). Catalysed by phosphoserine aminotransferase: serC.
4) O-Phospho-4-hydroxy-L-threonine <=> 2-Amino-3-oxo-4-phosphonooxybutyrate. O-Phospho-4-hydroxy-L-threonine + NAD+ <=> 2-Amino-3-oxo-4-phosphonooxybutyrate + NADH + H+ (R05681, EC 1.1.1.262). Catalysed by 4-hydroxythreonine-4-phosphate dehydrogenase: pdxA (KOL96_10045).
5) 2-Amino-3-oxo-4-phosphonooxybutyrate <=> 3-Amino-2-oxopropyl phosphate. 2-Amino-3-oxo-4-phosphonooxybutyrate <=> 3-Amino-2-oxopropyl phosphate + CO2 (R07406, EC 1.1.1.262). Catalysed by 4-hydroxythreonine-4-phosphate dehydrogenase: pdxA.
6) 3-Amino-2-oxopropyl phosphate <=> Pyridoxine phosphate. 3-Amino-2-oxopropyl phosphate + 1-Deoxy-D-xylulose 5-phosphate <=> Pyridoxine phosphate + Orthophosphate + 2 H2O (R05838, EC 2.6.99.2). Catalysed by pyridoxine 5-phosphate synthase: pdxJ (KOL96_12690).
7) Pyridoxine phosphate <=> Pyridoxal phosphate. Pyridoxine phosphate + Oxygen <=> Hydrogen peroxide + Pyridoxal phosphate (R00278, EC 1.4.3.5). Catalysed by pyridoxamine 5'-phosphate oxidase: pdxH (KOL96_11630).

[Reaction sequence 76 (genes listed for only part of it)]
1) D-Glucose 1-phosphate <=> ADP-glucose. Reaction R00948.
2) ADP-glucose <=> Amylose. ADP-glucose + Amylose <=> ADP + Amylose (R02421, EC 2.4.1.21). Catalysed by starch synthase: glgA (KOL96_03490).
3) Amylose <=> Starch (R02110, EC 2.4.1.18). Catalysed by 1,4-alpha-glucan branching enzyme: glgB (KOL96_03505).
4) Starch <=> Maltodextrin. Starch + n H2O <=> (n+1) Maltodextrin (R11261, EC 3.2.1.68). Catalysed by isoamylase: glgX (KOL96_03510).
5) Maltodextrin <=> 1-alpha-D-[(1->4)-alpha-D-Glucosyl](n-1)-alpha-D-glucopyranoside (R01824, EC 5.4.99.15). Catalysed by (1->4)-alpha-D-glucan 1-alpha-D-glucosylmutase: treY (KOL96_03525).
6) 1-alpha-D-[(1->4)-alpha-D-Glucosyl](n-1)-alpha-D-glucopyranoside <=> alpha,alpha-Trehalose. 1-alpha-D-[(1->4)-alpha-D-Glucosyl](n-1)-alpha-D-glucopyranoside + H2O <=> alpha,alpha-Trehalose + Maltodextrin (R11256, EC 3.2.1.141). Catalysed by maltooligosyltrehalose trehalohydrolase: treZ (KOL96_03515).

[Reaction sequence 77 (genes listed for only part of it)]
1) Uracil <=> 5,6-Dihydrouracil. Reaction R00978 or R00977.
2) 5,6-Dihydrouracil <=> 3-Ureidopropionate. 5,6-Dihydrouracil + H2O <=> 3-Ureidopropionate (R02269, EC 3.5.2.2). Catalysed by dihydropyrimidinase: hydA (KOL96_02940).
3) 3-Ureidopropionate <=> beta-Alanine. 3-Ureidopropionate + H2O <=> beta-Alanine + CO2 + Ammonia (R00905, EC 3.5.1.6). Catalysed by beta-ureidopropionase / N-carbamoyl-L-amino-acid hydrolase: KOL96_01930, KOL96_05065.
4) New starting compound: Thymine <=> (R)-5,6-Dihydrothymine. Reaction R01415 or R11026.
5) (R)-5,6-Dihydrothymine <=> (R)-3-Ureidoisobutyrate. (R)-5,6-Dihydrothymine + H2O <=> (R)-3-Ureidoisobutyrate (R03055, EC 3.5.2.2). Catalysed by dihydropyrimidinase: hydA.
6) (R)-3-Ureidoisobutyrate <=> (R)-3-Amino-2-methylpropanoate. (R)-3-Ureidoisobutyrate + H2O <=> (R)-3-Amino-2-methylpropanoate + CO2 + Ammonia (R04666, EC 3.5.1.6). Catalysed by beta-ureidopropionase / N-carbamoyl-L-amino-acid hydrolase: KOL96_01930, KOL96_05065.

[Reaction sequence 78 (genes listed for only part of it)]
1) Sedoheptulose 7-phosphate <=> D-glycero-beta-D-manno-Heptose 7-phosphate. Reaction R05645.
2) D-glycero-beta-D-manno-Heptose 7-phosphate <=> D-glycero-beta-D-manno-Heptose 1,7-bisphosphate. ATP + D-glycero-beta-D-manno-Heptose 7-phosphate <=> ADP + D-glycero-beta-D-manno-Heptose 1,7-bisphosphate (R05646, EC 2.7.1.167). Catalysed by D-glycero-beta-D-manno-heptose-7-phosphate kinase: rfaE1 (KOL96_11965).
3) D-glycero-beta-D-manno-Heptose 1,7-bisphosphate <=> D-glycero-beta-D-manno-Heptose 1-phosphate. D-glycero-beta-D-manno-Heptose 1,7-bisphosphate + H2O <=> D-glycero-beta-D-manno-Heptose 1-phosphate + Orthophosphate (R05647, EC 3.1.3.82). Catalysed by D-glycero-D-manno-heptose 1,7-bisphosphate phosphatase: KOL96_05255, gmhB (KOL96_10075).
4) D-glycero-beta-D-manno-Heptose 1-phosphate <=> ADP-D-glycero-beta-D-manno-heptose. ATP + D-glycero-beta-D-manno-Heptose 1-phosphate <=> Diphosphate + ADP-D-glycero-beta-D-manno-heptose (R05644, EC 2.7.7.70). Catalysed by D-glycero-beta-D-manno-heptose 1-phosphate adenylyltransferase: rfaE2 (KOL96_08805).

Name of this pathway: Metabolic pathways - Ralstonia wenshanensis
KEGG pathway rwe01100
